A KEGG organism pathway
Organism: Listeria monocytogenes J1-220 (serotype 4b) (Prokaryotes > Bacteria > Bacilli > Listeria)
Derived from the reference map by orthology, which does not show that the pathway is active here.
Only part of this genome's gene assignments is listed here. (part 2 of 2)

Further reactions:
- Acetyl-CoA <=> Malonyl-CoA. ATP + Acetyl-CoA + HCO3- <=> ADP + Orthophosphate + Malonyl-CoA (R00742, EC 6.4.1.2). Catalysed by acetyl-CoA carboxylase, biotin carboxylase subunit: accC (LM1816_15472); acetyl-CoA carboxylase carboxyl transferase subunit alpha: accA (LM1816_12687); acetyl-CoA carboxylase carboxyl transferase subunit beta: LM1816_12692; acetyl-CoA carboxylase biotin carboxyl carrier protein: accB (LM1816_17770).
- Acetate <=> Acetyl-CoA. ATP + Acetate + CoA <=> AMP + Diphosphate + Acetyl-CoA (R00235, EC 6.2.1.1). Catalysed by acetyl-CoA synthetase: LM1816_16835.
- cis-beta-D-Glucosyl-2-hydroxycinnamate <=> cis-2-Hydroxycinnamate. cis-beta-D-Glucosyl-2-hydroxycinnamate + H2O <=> cis-2-Hydroxycinnamate + D-Glucose (R04998, EC 3.2.1.21). Catalysed by beta-glucosidase: LM1816_03032, LM1816_07222; beta-glucosidase: LM1816_18240.
- Malonyl-CoA <=> Dodecanoyl-[acyl-carrier protein]. Malonyl-CoA + Acetyl-CoA <=> Dodecanoyl-[acyl-carrier protein] (R11671). Catalysed by 3-oxoacyl-[acyl-carrier protein] reductase: LM1816_04813, fabG (LM1816_11202), LM1816_19785; enoyl-[acyl-carrier protein] reductase I: fabI (LM1816_13192); [acyl-carrier-protein] S-malonyltransferase: fabD.
- L-Aspartate <=> Oxaloacetate. L-Aspartate + 2-Oxoglutarate <=> Oxaloacetate + L-Glutamate (R00355, EC 2.6.1.1). Catalysed by aspartate aminotransferase: LM1816_11702.
- Phosphoenolpyruvate + Glycerone <=> Pyruvate + Glycerone phosphate (R01012, EC 2.7.1.121). Catalysed by phosphoenolpyruvate---glycerone phosphotransferase subunit DhaK: LM1816_05583, dhaK (LM1816_16845).
- Pyruvate <=> Phosphoenolpyruvate. ATP + Pyruvate <=> ADP + Phosphoenolpyruvate (R00200, EC 2.7.1.40). Catalysed by pyruvate kinase: pyk (LM1816_12677).
- Pyruvate <=> Acetyl-CoA. Pyruvate + CoA + NAD+ <=> Acetyl-CoA + CO2 + NADH + H+ (R00209, EC 1.2.1.104). Catalysed by pyruvate dehydrogenase E1 component subunit alpha: pdhA (LM1816_12527); pyruvate dehydrogenase E1 component subunit beta: LM1816_12532; dihydrolipoyl dehydrogenase: lpdA; pyruvate dehydrogenase E2 component (dihydrolipoyllysine-residue acetyltransferase): LM1816_12537.
- Pyruvate <=> Acetyl-CoA. 2 Reduced ferredoxin + Acetyl-CoA + CO2 + 2 H+ <=> 2 Oxidized ferredoxin + Pyruvate + CoA (R01196, EC 1.2.7.1). Catalysed by pyruvate-ferredoxin/flavodoxin oxidoreductase: nifJ (LM1816_16325).
- L-Tyrosine <=> 3-(4-Hydroxyphenyl)pyruvate. L-Tyrosine + 2-Oxoglutarate <=> 3-(4-Hydroxyphenyl)pyruvate + L-Glutamate (R00734, EC 2.6.1.1, 2.6.1.9). Catalysed by aspartate aminotransferase: LM1816_11702; histidinol-phosphate aminotransferase: hisC.
- Dimethylallyl diphosphate <=> tRNA containing 6-isopentenyladenosine. Dimethylallyl diphosphate + tRNA adenine <=> Diphosphate + tRNA containing 6-isopentenyladenosine (R01122, EC 2.5.1.75). Catalysed by tRNA dimethylallyltransferase: miaA (LM1816_15127).
- Dimethylallyl diphosphate <=> 1-Hydroxy-2-methyl-2-butenyl 4-diphosphate. Dimethylallyl diphosphate + 2 Oxidized ferredoxin + H2O <=> 1-Hydroxy-2-methyl-2-butenyl 4-diphosphate + 2 Reduced ferredoxin + 2 H+ (R08210, EC 1.17.7.4). Catalysed by 4-hydroxy-3-methylbut-2-en-1-yl diphosphate reductase: LM1816_17695.
- Menaquinone <=> Menaquinol. Menaquinone + H+ + NADH <=> Menaquinol + NAD+ (R02964, EC 1.6.5.2). Catalysed by NAD(P)H dehydrogenase (quinone): LM1816_17520; NAD(P)H dehydrogenase (quinone): LM1816_01777.
- Phylloquinol <=> Phylloquinone. Phylloquinone + NADH + H+ <=> Phylloquinol + NAD+ (R03816, EC 1.6.5.2). Catalysed by NAD(P)H dehydrogenase (quinone): LM1816_17520; NAD(P)H dehydrogenase (quinone): LM1816_01777.
- (S)-2-Acetolactate <=> (R)-Acetoin. (S)-2-Acetolactate <=> (R)-Acetoin + CO2 (R02948, EC 4.1.1.5). Catalysed by acetolactate decarboxylase: budA (LM1816_12187).
- 2-Oxoglutarate <=> Succinyl-CoA. 2-Oxoglutarate + CoA + NAD+ <=> Succinyl-CoA + CO2 + NADH + H+ (R08549, EC 1.2.1.105). Catalysed by dihydrolipoyl dehydrogenase: lpdA.
- L-Glutamate <=> 2-Oxoglutarate. 2 L-Glutamate + NADP+ <=> L-Glutamine + 2-Oxoglutarate + NADPH + H+ (R00114, EC 1.4.1.13). Catalysed by glutamate synthase (NADPH) large chain: gltB (LM1816_19195); glutamate synthase (NADPH) small chain: gltD (LM1816_07247).
- L-Glutamate <=> L-Glutamyl 5-phosphate. ATP + L-Glutamate <=> ADP + L-Glutamyl 5-phosphate (R00239, EC 2.7.2.11). Catalysed by glutamate 5-kinase: proB (LM1816_08793).
- L-Glutamate <=> N-Acetyl-L-glutamate. Acetyl-CoA + L-Glutamate <=> CoA + N-Acetyl-L-glutamate (R00259, EC 2.3.1.1). Catalysed by glutamate N-acetyltransferase / amino-acid N-acetyltransferase: argJ (LM1816_17640).
- N-Acetyl-L-glutamate <=> N-Acetyl-L-glutamate 5-phosphate. ATP + N-Acetyl-L-glutamate <=> ADP + N-Acetyl-L-glutamate 5-phosphate (R02649, EC 2.7.2.8). Catalysed by acetylglutamate kinase: argB (LM1816_19015).
- Uroporphyrinogen I <=> Coproporphyrinogen I. Uroporphyrinogen I <=> Coproporphyrinogen I + 4 CO2 (R04972, EC 4.1.1.37). Catalysed by uroporphyrinogen decarboxylase: hemE.
- Coproporphyrinogen III <=> Coproporphyrin III. Coproporphyrinogen III + 3 Oxygen <=> Coproporphyrin III + 3 Hydrogen peroxide (R04178, EC 1.3.3.15). Catalysed by protoporphyrinogen/coproporphyrinogen III oxidase: LM1816_06845.
- Heme <=> Heme O. Heme + H2O + trans,trans-Farnesyl diphosphate <=> Heme O + Diphosphate (R07411, EC 2.5.1.141). Catalysed by heme o synthase: LM1816_17340.
- Heme O <=> Heme A. Heme O + H2O + 2 Acceptor <=> Heme A + 2 Reduced acceptor (R07412, EC 1.17.99.9). Catalysed by heme a synthase: LM1816_13272.
- Heme <=> 5-Oxo-delta-bilirubin. Heme + 5 Reduced acceptor + 4 Oxygen <=> 5-Oxo-delta-bilirubin + Fe2+ + Formaldehyde + 5 Acceptor + 4 H2O (R10468, EC 1.14.99.48). Catalysed by heme oxygenase (staphylobilin-producing): isdG (LM1816_10672).
- 3-Phospho-D-glycerate <=> 3-Phospho-D-glyceroyl phosphate. ATP + 3-Phospho-D-glycerate <=> ADP + 3-Phospho-D-glyceroyl phosphate (R01512, EC 2.7.2.3). Catalysed by phosphoglycerate kinase: pgk (LM1816_14105).
- 3-Phospho-D-glycerate <=> 3-Phosphonooxypyruvate. 3-Phospho-D-glycerate + NAD+ <=> 3-Phosphonooxypyruvate + NADH + H+ (R01513, EC 1.1.1.95). Catalysed by D-3-phosphoglycerate dehydrogenase / 2-oxoglutarate reductase: LM1816_03257.
- L-Serine <=> Pyruvate. L-Serine <=> Pyruvate + Ammonia (R00220, EC 4.3.1.17, 4.3.1.19). Catalysed by L-serine dehydratase: sdaAB (LM1816_11237), sdaAA (LM1816_17505); threonine dehydratase: ilvA (LM1816_12182).
- O-Phospho-L-serine <=> 3-Phosphonooxypyruvate. O-Phospho-L-serine + 2-Oxoglutarate <=> 3-Phosphonooxypyruvate + L-Glutamate (R04173, EC 2.6.1.52). Catalysed by phosphoserine aminotransferase: serC (LM1816_03262).
- L-Cystathionine <=> L-Homocysteine. L-Cystathionine + H2O <=> L-Homocysteine + Ammonia + Pyruvate (R01286, EC 4.4.1.13). Catalysed by cysteine-S-conjugate beta-lyase: metC (LM1816_09792); cysteine-S-conjugate beta-lyase: LM1816_05678.
- L-Homocysteine <=> L-Methionine. 5-Methyltetrahydrofolate + L-Homocysteine <=> Tetrahydrofolate + L-Methionine (R00946, EC 2.1.1.13). Catalysed by methionine synthase / methylenetetrahydrofolate reductase (NADH): LM1816_09787.
- 2-(2'-Methylthio)ethylmalic acid <=> 3-(2'-Methylthio)ethylmalic acid (R08620, EC 4.2.1.170). Catalysed by 3-isopropylmalate/(R)-2-methylmalate dehydratase large subunit: leuC.
- 2-Oxo-5-methylthiopentanoic acid <=> Homomethionine. 2-Oxo-5-methylthiopentanoic acid + L-Amino acid <=> Homomethionine + 2-Oxo acid (R08622, EC 2.6.1.-). Catalysed by branched-chain amino acid aminotransferase: LM1816_14372.
- L-Homocysteine <=> L-Methionine. 5-Methyltetrahydropteroyltri-L-glutamate + L-Homocysteine <=> Tetrahydropteroyltri-L-glutamate + L-Methionine (R04405, EC 2.1.1.14). Catalysed by 5-methyltetrahydropteroyltriglutamate--homocysteine methyltransferase: metE (LM1816_09802).
- D-Glycerate <=> 2-Phospho-D-glycerate. D-Glycerate + ATP <=> 2-Phospho-D-glycerate + ADP (R08572, EC 2.7.1.165). Catalysed by glycerate 2-kinase: LM1816_02767, LM1816_03297.
- 2-Phospho-D-glycerate <=> Phosphoenolpyruvate. 2-Phospho-D-glycerate <=> Phosphoenolpyruvate + H2O (R00658, EC 4.2.1.11). Catalysed by enolase 1/2/3: LM1816_14090.
- 2-Phospho-D-glycerate <=> 3-Phospho-D-glycerate (R01518, EC 5.4.2.11, 5.4.2.12). Catalysed by 2,3-bisphosphoglycerate-dependent phosphoglycerate mutase: gpmA (LM1816_10217); 2,3-bisphosphoglycerate-independent phosphoglycerate mutase: LM1816_14095.
- Ammonia <=> Carbamoyl phosphate. ATP + Ammonia + HCO3- <=> ADP + Carbamoyl phosphate + H2O (R00150, EC 2.7.2.2). Catalysed by carbamate kinase: arcC (LM1816_03712).
- Ammonia <=> L-Glutamine. L-Glutamine + H2O <=> L-Glutamate + Ammonia (R00256, EC 3.5.1.2, 6.3.5.5). Catalysed by carbamoyl-phosphate synthase large subunit: carB; carbamoyl-phosphate synthase small subunit: carA; phosphoribosylformylglycinamidine synthase subunit PurQ / glutaminase: purQ (LM1816_07452).
- L-Proline <=> (S)-1-Pyrroline-5-carboxylate. L-Proline + NAD+ <=> (S)-1-Pyrroline-5-carboxylate + NADH + H+ (R01248, EC 1.5.1.2). Catalysed by pyrroline-5-carboxylate reductase: proC (LM1816_01447), LM1816_04763.
- L-Proline <=> (S)-1-Pyrroline-5-carboxylate. L-Proline + NADP+ <=> (S)-1-Pyrroline-5-carboxylate + NADPH + H+ (R01251, EC 1.5.1.2). Catalysed by pyrroline-5-carboxylate reductase: proC, LM1816_04763.
- ATP + Glycerol <=> ADP + sn-Glycerol 3-phosphate (R00847, EC 2.7.1.30). Catalysed by glycerol kinase: glpK (LM1816_06610), LM1816_18605.
- Links Glycerol and Glycerone. Glycerol + NAD+ <=> Glycerone + NADH + H+ (R01034, EC 1.1.1.6). Catalysed by glycerol dehydrogenase: LM1816_16530.
- Phosphatidate <=> CDP-diacylglycerol. CTP + Phosphatidate <=> Diphosphate + CDP-diacylglycerol (R01799, EC 2.7.7.41). Catalysed by phosphatidate cytidylyltransferase: LM1816_15242.
- Phosphatidate <=> 1-Acyl-sn-glycerol 3-phosphate. Phosphatidate + CoA <=> 1-Acyl-sn-glycerol 3-phosphate + Acyl-CoA (R02241, EC 2.3.1.51). Catalysed by 1-acyl-sn-glycerol-3-phosphate acyltransferase: LM1816_09607.
- Phosphatidylcholine <=> 1,2-Diacyl-sn-glycerol. Phosphatidylcholine + H2O <=> 1,2-Diacyl-sn-glycerol + Choline phosphate (R01312, EC 3.1.4.3). Catalysed by phospholipase C: plcB (LM1816_04672).
- 1,2-Diacyl-sn-glycerol <=> Phosphatidate. ATP + 1,2-Diacyl-sn-glycerol <=> ADP + Phosphatidate (R02240, EC 2.7.1.107). Catalysed by diacylglycerol kinase (ATP): LM1816_07357.
- Phosphatidylethanolamine <=> 1,2-Diacyl-sn-glycerol. Phosphatidylethanolamine + H2O <=> 1,2-Diacyl-sn-glycerol + Ethanolamine phosphate (R02052, EC 3.1.4.3). Catalysed by phospholipase C: plcB.
- ADP <=> ATP. ATP + NDP <=> ADP + Nucleoside triphosphate (R00331, EC 2.7.4.6). Catalysed by nucleoside-diphosphate kinase: LM1816_11872.
- L-Glutamate 5-semialdehyde <=> L-Glutamyl 5-phosphate. L-Glutamate 5-semialdehyde + Orthophosphate + NADP+ <=> L-Glutamyl 5-phosphate + NADPH + H+ (R03313, EC 1.2.1.41). Catalysed by glutamate-5-semialdehyde dehydrogenase: LM1816_08788.
- N-Acetyl-L-glutamate 5-semialdehyde <=> N-Acetyl-L-glutamate 5-phosphate. N-Acetyl-L-glutamate 5-semialdehyde + Orthophosphate + NADP+ <=> N-Acetyl-L-glutamate 5-phosphate + NADPH + H+ (R03443, EC 1.2.1.38). Catalysed by N-acetyl-gamma-glutamyl-phosphate reductase: LM1816_09307.
- sn-Glycerol 3-phosphate <=> Glycerone phosphate. sn-Glycerol 3-phosphate + NAD+ <=> Glycerone phosphate + NADH + H+ (R00842, EC 1.1.1.94). Catalysed by glycerol-3-phosphate dehydrogenase (NAD(P)+): LM1816_17450.
- sn-Glycerol 3-phosphate <=> Glycerone phosphate. sn-Glycerol 3-phosphate + NADP+ <=> Glycerone phosphate + NADPH + H+ (R00844, EC 1.1.1.94). Catalysed by glycerol-3-phosphate dehydrogenase (NAD(P)+): LM1816_17450.
- sn-Glycerol 3-phosphate <=> Glycerone phosphate. sn-Glycerol 3-phosphate + FAD <=> Glycerone phosphate + FADH2 (R00848, EC 1.1.5.3). Catalysed by glycerol-3-phosphate dehydrogenase: LM1816_15122.
- sn-Glycerol 3-phosphate <=> 1-Acyl-sn-glycerol 3-phosphate. Acyl phosphate + sn-Glycerol 3-phosphate <=> 1-Acyl-sn-glycerol 3-phosphate + Orthophosphate (R12241, EC 2.3.1.275). Catalysed by acyl phosphate:glycerol-3-phosphate acyltransferase: plsY (LM1816_15077).
- D-Ribulose 5-phosphate <=> D-Xylulose 5-phosphate (R01529, EC 5.1.3.1). Catalysed by ribulose-phosphate 3-epimerase: LM1816_02322, LM1816_10762, rpe (LM1816_10792), LM1816_16885, LM1816_17500.
- 2-Polyprenyl-6-methoxy-1,4-benzoquinone <=> 2-Polyprenyl-3-methyl-6-methoxy-1,4-benzoquinone. 2-Polyprenyl-6-methoxy-1,4-benzoquinone + S-Adenosyl-L-methionine <=> 2-Polyprenyl-3-methyl-6-methoxy-1,4-benzoquinone + S-Adenosyl-L-homocysteine (R08774). Catalysed by demethylmenaquinone methyltransferase / 2-methoxy-6-polyprenyl-1,4-benzoquinol methylase: menG.
- D-Fructose 6-phosphate <=> D-Fructose 1,6-bisphosphate. ATP + D-Fructose 6-phosphate <=> ADP + D-Fructose 1,6-bisphosphate (R00756, EC 2.7.1.11). Catalysed by 6-phosphofructokinase 1: LM1816_12682.
- D-Fructose 1,6-bisphosphate <=> Glycerone phosphate + D-Glyceraldehyde 3-phosphate (R01068, EC 4.1.2.13). Catalysed by fructose-bisphosphate aldolase, class II: LM1816_05643, LM1816_07778, LM1816_19330.
- D-Glyceraldehyde 3-phosphate <=> Glycerone phosphate (R01015, EC 5.3.1.1). Catalysed by triosephosphate isomerase (TIM): LM1816_05573, LM1816_14100.
- D-Glyceraldehyde 3-phosphate <=> 3-Phospho-D-glyceroyl phosphate. D-Glyceraldehyde 3-phosphate + Orthophosphate + NAD+ <=> 3-Phospho-D-glyceroyl phosphate + NADH + H+ (R01061, EC 1.2.1.12). Catalysed by glyceraldehyde 3-phosphate dehydrogenase (phosphorylating): gap (LM1816_14110).
- D-Glyceraldehyde 3-phosphate + D-Fructose 6-phosphate <=> D-Erythrose 4-phosphate + D-Xylulose 5-phosphate. D-Fructose 6-phosphate + D-Glyceraldehyde 3-phosphate <=> D-Erythrose 4-phosphate + D-Xylulose 5-phosphate (R01067, EC 2.2.1.1). Catalysed by transketolase: tkt (LM1816_02317), tkt (LM1816_05548), LM1816_12417, LM1816_12422, tkt (LM1816_15182).
- D-Glyceraldehyde 3-phosphate + Sedoheptulose 7-phosphate <=> D-Xylulose 5-phosphate + D-Ribose 5-phosphate. Sedoheptulose 7-phosphate + D-Glyceraldehyde 3-phosphate <=> D-Ribose 5-phosphate + D-Xylulose 5-phosphate (R01641, EC 2.2.1.1). Catalysed by transketolase: tkt, LM1816_12417, LM1816_12422.
- D-Ribose 5-phosphate <=> 5-Phospho-alpha-D-ribose 1-diphosphate. ATP + D-Ribose 5-phosphate <=> AMP + 5-Phospho-alpha-D-ribose 1-diphosphate (R01049, EC 2.7.6.1). Catalysed by ribose-phosphate pyrophosphokinase: LM1816_04632, prs (LM1816_10812).
- D-Ribose 5-phosphate <=> D-Ribulose 5-phosphate (R01056, EC 5.3.1.6). Catalysed by ribose 5-phosphate isomerase A: rpiA (LM1816_14357); ribose 5-phosphate isomerase B: rpiB (LM1816_02327), rpiB (LM1816_02397), rpiB (LM1816_05568), rpiB (LM1816_10757).
- D-Glyceraldehyde 3-phosphate + Sedoheptulose 7-phosphate <=> D-Erythrose 4-phosphate + D-Fructose 6-phosphate. Sedoheptulose 7-phosphate + D-Glyceraldehyde 3-phosphate <=> D-Erythrose 4-phosphate + D-Fructose 6-phosphate (R08575, EC 2.2.1.2). Catalysed by transaldolase: fsa (LM1816_02802), fsa (LM1816_05553).
- D-Fructose 6-phosphate <=> D-Fructose 1,6-bisphosphate. D-Fructose 1,6-bisphosphate + H2O <=> D-Fructose 6-phosphate + Orthophosphate (R00762, EC 3.1.3.11). Catalysed by fructose-1,6-bisphosphatase III: LM1816_05023.
- 2-Oxoadipate <=> Glutaryl-CoA. 2-Oxoadipate + CoA + NAD+ <=> Glutaryl-CoA + CO2 + NADH + H+ (R01933, EC 1.2.1.-). Catalysed by dihydrolipoyl dehydrogenase: lpdA.
- Indole <=> L-Tryptophan. L-Serine + Indole <=> L-Tryptophan + H2O (R00674, EC 4.2.1.20). Catalysed by tryptophan synthase alpha chain: LM1816_09497; tryptophan synthase beta chain: trpB.
- 2,3,4,5-Tetrahydrodipicolinate <=> N-Acetyl-L-2-amino-6-oxopimelate. 2,3,4,5-Tetrahydrodipicolinate + Acetyl-CoA + H2O <=> N-Acetyl-L-2-amino-6-oxopimelate + CoA (R04364, EC 2.3.1.89). Catalysed by tetrahydrodipicolinate N-acetyltransferase: dapD (LM1816_14552).
- L-Arginine <=> L-Citrulline. L-Arginine + H2O <=> L-Citrulline + Ammonia (R00552, EC 3.5.3.6). Catalysed by arginine deiminase: arcA (LM1816_03732).
- Agmatine <=> N-Carbamoylputrescine. Agmatine + H2O <=> N-Carbamoylputrescine + Ammonia (R01416, EC 3.5.3.12). Catalysed by agmatine deiminase: aguA (LM1816_03707), aguA (LM1816_19820).
- Prephenate <=> 3-(4-Hydroxyphenyl)pyruvate. Prephenate + NAD+ <=> 3-(4-Hydroxyphenyl)pyruvate + CO2 + NADH + H+ (R01728, EC 1.3.1.12). Catalysed by prephenate dehydrogenase: LM1816_11847.
- Isocitrate <=> Oxalosuccinate. Isocitrate + NADP+ <=> Oxalosuccinate + NADPH + H+ (R01899, EC 1.1.1.42). Catalysed by isocitrate dehydrogenase: LM1816_12657.
- Oxalosuccinate <=> 2-Oxoglutarate. Oxalosuccinate <=> 2-Oxoglutarate + CO2 (R00268, EC 1.1.1.42). Catalysed by isocitrate dehydrogenase: LM1816_12657.
- (S)-Malate <=> Fumarate. (S)-Malate <=> Fumarate + H2O (R01082, EC 4.2.1.2). Catalysed by fumarate hydratase, class II: fumC (LM1816_10332).
- D-Glucose 1-phosphate <=> alpha-D-Glucose 6-phosphate (R00959, EC 5.4.2.2). Catalysed by phosphoglucomutase: LM1816_14687.
- alpha-D-Glucose 6-phosphate <=> beta-D-Glucose 6-phosphate (R02739, EC 5.3.1.9). Catalysed by glucose-6-phosphate isomerase: LM1816_05663.
- beta-D-Glucose 6-phosphate <=> D-Glucono-1,5-lactone 6-phosphate. beta-D-Glucose 6-phosphate + NADP+ <=> D-Glucono-1,5-lactone 6-phosphate + NADPH + H+ (R02736, EC 1.1.1.363, 1.1.1.49). Catalysed by glucose-6-phosphate 1-dehydrogenase: LM1816_12112.
- D-Glucono-1,5-lactone 6-phosphate <=> 6-Phospho-D-gluconate. D-Glucono-1,5-lactone 6-phosphate + H2O <=> 6-Phospho-D-gluconate (R02035, EC 3.1.1.31). Catalysed by 6-phosphogluconolactonase: LM1816_00972.
- 6-Phospho-D-gluconate <=> D-Ribulose 5-phosphate. 6-Phospho-D-gluconate + NADP+ <=> D-Ribulose 5-phosphate + CO2 + NADPH + H+ (R01528, EC 1.1.1.44). Catalysed by 6-phosphogluconate dehydrogenase: gndA (LM1816_15587).
- 6-Phospho-D-gluconate <=> D-Ribulose 5-phosphate. 6-Phospho-D-gluconate + NAD+ <=> D-Ribulose 5-phosphate + CO2 + NADH + H+ (R10221, EC 1.1.1.343). Catalysed by 6-phosphogluconate dehydrogenase: gndA.
- beta-D-Glucose 6-phosphate <=> D-Glucono-1,5-lactone 6-phosphate. beta-D-Glucose 6-phosphate + NAD+ <=> D-Glucono-1,5-lactone 6-phosphate + NADH + H+ (R10907, EC 1.1.1.363). Catalysed by glucose-6-phosphate 1-dehydrogenase: LM1816_12112.
- alpha-D-Glucose 6-phosphate <=> beta-D-Fructose 6-phosphate (R02740, EC 5.3.1.9). Catalysed by glucose-6-phosphate isomerase: LM1816_05663.
- alpha-D-Glucose 6-phosphate <=> D-Fructose 6-phosphate (R13199, EC 5.3.1.9). Catalysed by glucose-6-phosphate isomerase: LM1816_05663.
- D-Glucose 1-phosphate <=> D-Glucose 6-phosphate (R08639, EC 5.4.2.2). Catalysed by phosphoglucomutase: LM1816_14687.
- D-Glucose 6-phosphate <=> D-Glucose. ATP + D-Glucose <=> ADP + D-Glucose 6-phosphate (R00299, EC 2.7.1.2). Catalysed by glucokinase: LM1816_15372.
- D-Gluconic acid <=> 6-Phospho-D-gluconate. ATP + D-Gluconic acid <=> ADP + 6-Phospho-D-gluconate (R01737, EC 2.7.1.12). Catalysed by gluconokinase: LM1816_02627.
- D-Glucose 6-phosphate <=> D-Fructose 6-phosphate (R00771, EC 5.3.1.9). Catalysed by glucose-6-phosphate isomerase: LM1816_05663.
- 1D-myo-Inositol 3-phosphate <=> myo-Inositol. 1D-myo-Inositol 3-phosphate + H2O <=> myo-Inositol + Orthophosphate (R01187, EC 3.1.3.25). Catalysed by myo-inositol-1(or 4)-monophosphatase: LM1816_12582.
- Starch <=> Maltose + Dextrin. Starch <=> Dextrin + Maltose (R02112, EC 3.2.1.133). Catalysed by cyclomaltodextrinase / maltogenic alpha-amylase / neopullulanase: LM1816_07738.
- Maltodextrin <=> Maltose. Maltodextrin + H2O <=> Maltose (R11262, EC 3.2.1.133). Catalysed by cyclomaltodextrinase / maltogenic alpha-amylase / neopullulanase: LM1816_07738.
- L-Homoserine <=> O-Succinyl-L-homoserine. Succinyl-CoA + L-Homoserine <=> CoA + O-Succinyl-L-homoserine (R01777, EC 2.3.1.46). Catalysed by homoserine O-acetyltransferase/O-succinyltransferase: metX (LM1816_10032).
- O-Succinyl-L-homoserine <=> Succinate + L-Cystathionine. O-Succinyl-L-homoserine + L-Cysteine <=> L-Cystathionine + Succinate (R03260, EC 2.5.1.48). Catalysed by cystathionine gamma-synthase: LM1816_09797.
- L-Threonine <=> 2-Oxobutanoate. L-Threonine <=> 2-Oxobutanoate + Ammonia (R00996, EC 4.3.1.19). Catalysed by threonine dehydratase: ilvA.
- Fe-coproporphyrin III <=> Coproporphyrin III. Fe-coproporphyrin III + 2 H+ <=> Coproporphyrin III + Fe2+ (R11329, EC 4.99.1.9). Catalysed by protoporphyrin/coproporphyrin ferrochelatase: hemH.
- Aminofructose 6-phosphate <=> Iminoerythrose 4-phosphate. Aminofructose 6-phosphate + D-Ribose 5-phosphate <=> Iminoerythrose 4-phosphate + Sedoheptulose 7-phosphate (R06590, EC 2.2.1.1). Catalysed by transketolase: tkt, LM1816_12417, LM1816_12422.
- AMP <=> ADP. ATP + AMP <=> 2 ADP (R00127, EC 2.7.4.3). Catalysed by adenylate kinase: LM1816_02062.
- IMP <=> 1-(5'-Phosphoribosyl)-5-formamido-4-imidazolecarboxamide. IMP + H2O <=> 1-(5'-Phosphoribosyl)-5-formamido-4-imidazolecarboxamide (R01127, EC 3.5.4.10). Catalysed by phosphoribosylaminoimidazolecarboxamide formyltransferase / IMP cyclohydrolase: purH (LM1816_17540).
- IMP <=> Xanthosine 5'-phosphate. IMP + NAD+ + H2O <=> Xanthosine 5'-phosphate + NADH + H+ (R01130, EC 1.1.1.205). Catalysed by IMP dehydrogenase: guaB (LM1816_02887), LM1816_16685.
- Xanthosine 5'-phosphate <=> Xanthine. Xanthosine 5'-phosphate + Diphosphate <=> Xanthine + 5-Phospho-alpha-D-ribose 1-diphosphate (R02142, EC 2.4.2.22, 2.4.2.8). Catalysed by xanthine phosphoribosyltransferase: LM1816_11627; bifunctional protein TilS/HprT: LM1816_20210.
- Xanthosine 5'-phosphate <=> Xanthosine. Xanthosine 5'-phosphate + H2O <=> Xanthosine + Orthophosphate (R02719, EC 3.1.3.5). Catalysed by 5'-nucleotidase: LM1816_16690.
- Xanthosine <=> Xanthine. Xanthosine + Orthophosphate <=> Xanthine + alpha-D-Ribose 1-phosphate (R02297, EC 2.4.2.1). Catalysed by purine-nucleoside phosphorylase: LM1816_12012; purine-nucleoside phosphorylase: deoD (LM1816_11472).
- L-Asparagine <=> L-Aspartate. L-Asparagine + H2O <=> L-Aspartate + Ammonia (R00485, EC 3.5.1.1). Catalysed by L-asparaginase: LM1816_11937.
- L-Asparagine <=> L-Aspartate. ATP + L-Aspartate + L-Glutamine + H2O <=> AMP + Diphosphate + L-Asparagine + L-Glutamate (R00578, EC 6.3.5.4). Catalysed by asparagine synthase (glutamine-hydrolysing): asnB (LM1816_09712).
- (S)-Lactate <=> Pyruvate. (S)-Lactate + NAD+ <=> Pyruvate + NADH + H+ (R00703, EC 1.1.1.27). Catalysed by L-lactate dehydrogenase: LM1816_06590, LM1816_09732, LM1816_16635.
- Ethanol <=> Acetaldehyde. Ethanol + NAD+ <=> Acetaldehyde + NADH + H+ (R00754, EC 1.1.1.1). Catalysed by acetaldehyde dehydrogenase / alcohol dehydrogenase: adhE (LM1816_17620).
- 5-Phosphoribosylamine <=> 5-Phospho-alpha-D-ribose 1-diphosphate. 5-Phosphoribosylamine + Diphosphate + L-Glutamate <=> L-Glutamine + 5-Phospho-alpha-D-ribose 1-diphosphate + H2O (R01072, EC 2.4.2.14). Catalysed by amidophosphoribosyltransferase: purF (LM1816_07442).
- L-Leucine <=> 4-Methyl-2-oxopentanoate. L-Leucine + 2-Oxoglutarate <=> 4-Methyl-2-oxopentanoate + L-Glutamate (R01090, EC 2.6.1.42). Catalysed by branched-chain amino acid aminotransferase: LM1816_14372.
- alpha-D-Glucose <=> beta-D-Glucose (R01602, EC 5.1.3.3). Catalysed by aldose 1-epimerase: LM1816_14692.
- beta-D-Glucose <=> beta-D-Glucose 6-phosphate. ATP + beta-D-Glucose <=> ADP + beta-D-Glucose 6-phosphate (R01600, EC 2.7.1.2). Catalysed by glucokinase: LM1816_15372.
- Apo-[acyl-carrier protein] <=> Acyl-carrier protein. CoA + Apo-[acyl-carrier protein] <=> Adenosine 3',5'-bisphosphate + Acyl-carrier protein (R01625, EC 2.7.8.7). Catalysed by holo-[acyl-carrier protein] synthase: LM1816_06850.
- alpha-D-Glucose <=> alpha-D-Glucose 6-phosphate. ATP + alpha-D-Glucose <=> ADP + alpha-D-Glucose 6-phosphate (R01786, EC 2.7.1.2). Catalysed by glucokinase: LM1816_15372.
- N-Acetylornithine <=> N-Acetyl-L-glutamate 5-semialdehyde. N-Acetylornithine + 2-Oxoglutarate <=> N-Acetyl-L-glutamate 5-semialdehyde + L-Glutamate (R02283, EC 2.6.1.11). Catalysed by acetylornithine/N-succinyldiaminopimelate aminotransferase: LM1816_17645.
- Prunasin <=> Mandelonitrile. Prunasin + H2O <=> Mandelonitrile + D-Glucose (R02558, EC 3.2.1.21). Catalysed by beta-glucosidase: LM1816_03032, LM1816_07222; beta-glucosidase: LM1816_18240.
- N6-Acetyl-LL-2,6-diaminoheptanedioate <=> LL-2,6-Diaminoheptanedioate. N6-Acetyl-LL-2,6-diaminoheptanedioate + H2O <=> Acetate + LL-2,6-Diaminoheptanedioate (R02733, EC 3.5.1.47). Catalysed by N-acetyldiaminopimelate deacetylase: LM1816_14557.
- Prunasin <=> Amygdalin. Prunasin + D-Glucose <=> Amygdalin + H2O (R02985, EC 3.2.1.21). Catalysed by beta-glucosidase: LM1816_03032, LM1816_07222; beta-glucosidase: LM1816_18240.
- Links (S)-2-Methylbutanoyl-CoA and CoA. (S)-2-Methylbutanoyl-CoA + Enzyme N6-(dihydrolipoyl)lysine <=> CoA + [Dihydrolipoyllysine-residue (2-methylpropanoyl)transferase] S-(2-methylbutanoyl)dihydrolipoyllysine (R03174, EC 2.3.1.168). Catalysed by 2-oxoisovalerate dehydrogenase E2 component (dihydrolipoyl transacylase): LM1816_15567.
- 5-Phosphoribosylamine <=> 5'-Phosphoribosylglycinamide. ATP + 5-Phosphoribosylamine + Glycine <=> ADP + Orthophosphate + 5'-Phosphoribosylglycinamide (R04144, EC 6.3.4.13). Catalysed by phosphoribosylamine---glycine ligase: purD (LM1816_07417).
- 5'-Phosphoribosylglycinamide <=> 5'-Phosphoribosyl-N-formylglycinamide. 10-Formyltetrahydrofolate + 5'-Phosphoribosylglycinamide <=> Tetrahydrofolate + 5'-Phosphoribosyl-N-formylglycinamide (R04325, EC 2.1.2.2). Catalysed by phosphoribosylglycinamide formyltransferase 1: purN (LM1816_07432).
- 5'-Phosphoribosyl-N-formylglycinamide <=> 2-(Formamido)-N1-(5'-phosphoribosyl)acetamidine. ATP + 5'-Phosphoribosyl-N-formylglycinamide + L-Glutamine + H2O <=> ADP + Orthophosphate + 2-(Formamido)-N1-(5'-phosphoribosyl)acetamidine + L-Glutamate (R04463, EC 6.3.5.3). Catalysed by phosphoribosylformylglycinamidine synthase subunit PurS: purS (LM1816_07457); phosphoribosylformylglycinamidine synthase subunit PurQ / glutaminase: purQ; phosphoribosylformylglycinamidine synthase subunit PurL: purL (LM1816_07447).
- 2-(Formamido)-N1-(5'-phosphoribosyl)acetamidine <=> Aminoimidazole ribotide. ATP + 2-(Formamido)-N1-(5'-phosphoribosyl)acetamidine <=> ADP + Orthophosphate + Aminoimidazole ribotide (R04208, EC 6.3.3.1). Catalysed by phosphoribosylformylglycinamidine cyclo-ligase: LM1816_07437.
- Aminoimidazole ribotide <=> 5-Carboxyamino-1-(5-phospho-D-ribosyl)imidazole. ATP + Aminoimidazole ribotide + HCO3- <=> ADP + Orthophosphate + 5-Carboxyamino-1-(5-phospho-D-ribosyl)imidazole (R07404, EC 6.3.4.18). Catalysed by 5-(carboxyamino)imidazole ribonucleotide synthase: purK (LM1816_07472).
- 5-Carboxyamino-1-(5-phospho-D-ribosyl)imidazole <=> 1-(5-Phospho-D-ribosyl)-5-amino-4-imidazolecarboxylate (R07405, EC 5.4.99.18). Catalysed by 5-(carboxyamino)imidazole ribonucleotide mutase: purE (LM1816_07477).
- 1-(5-Phospho-D-ribosyl)-5-amino-4-imidazolecarboxylate <=> 1-(5'-Phosphoribosyl)-5-amino-4-(N-succinocarboxamide)-imidazole. ATP + 1-(5-Phospho-D-ribosyl)-5-amino-4-imidazolecarboxylate + L-Aspartate <=> ADP + Orthophosphate + 1-(5'-Phosphoribosyl)-5-amino-4-(N-succinocarboxamide)-imidazole (R04591, EC 6.3.2.6). Catalysed by phosphoribosylaminoimidazole-succinocarboxamide synthase: LM1816_07462.
- 1-(5'-Phosphoribosyl)-5-amino-4-(N-succinocarboxamide)-imidazole <=> 1-(5'-Phosphoribosyl)-5-amino-4-imidazolecarboxamide. 1-(5'-Phosphoribosyl)-5-amino-4-(N-succinocarboxamide)-imidazole <=> Fumarate + 1-(5'-Phosphoribosyl)-5-amino-4-imidazolecarboxamide (R04559, EC 4.3.2.2). Catalysed by adenylosuccinate lyase: purB (LM1816_07467).
- 1-(5'-Phosphoribosyl)-5-amino-4-imidazolecarboxamide <=> 1-(5'-Phosphoribosyl)-5-formamido-4-imidazolecarboxamide. 10-Formyltetrahydrofolate + 1-(5'-Phosphoribosyl)-5-amino-4-imidazolecarboxamide <=> Tetrahydrofolate + 1-(5'-Phosphoribosyl)-5-formamido-4-imidazolecarboxamide (R04560, EC 2.1.2.3). Catalysed by phosphoribosylaminoimidazolecarboxamide formyltransferase / IMP cyclohydrolase: purH.
- N6-Acetyl-LL-2,6-diaminoheptanedioate <=> N-Acetyl-L-2-amino-6-oxopimelate. N6-Acetyl-LL-2,6-diaminoheptanedioate + 2-Oxoglutarate <=> N-Acetyl-L-2-amino-6-oxopimelate + L-Glutamate (R04467, EC 2.6.1.-). Catalysed by aminotransferase: LM1816_14527.
- 2-Octaprenyl-6-methoxy-1,4-benzoquinone <=> 2-Octaprenyl-3-methyl-6-methoxy-1,4-benzoquinone. 2-Octaprenyl-6-methoxy-1,4-benzoquinone + S-Adenosyl-L-methionine <=> 2-Octaprenyl-3-methyl-6-methoxy-1,4-benzoquinone + S-Adenosyl-L-homocysteine (R04990). Catalysed by demethylmenaquinone methyltransferase / 2-methoxy-6-polyprenyl-1,4-benzoquinol methylase: menG.
- Links Sinigrin and Sinigrin-6-phosphate. Sinigrin + Protein N(pi)-phospho-L-histidine <=> Sinigrin-6-phosphate + Protein histidine (R13791, EC 2.7.1.-). Catalysed by beta-glucoside PTS system EIICBA component: LM1816_02972, LM1816_03607, LM1816_18610.
- UDP-glucose <=> D-Glucose 1-phosphate. UTP + D-Glucose 1-phosphate <=> Diphosphate + UDP-glucose (R00289, EC 2.7.7.9). Catalysed by UTP--glucose-1-phosphate uridylyltransferase: galU (LM1816_14212).
- D-Fructose <=> D-Fructose 6-phosphate. ATP + D-Fructose <=> ADP + D-Fructose 6-phosphate (R00760, EC 2.7.1.4). Catalysed by fructokinase: LM1816_04943.
- Sucrose <=> D-Fructose. Sucrose + H2O <=> D-Fructose + D-Glucose (R00801, EC 3.2.1.20). Catalysed by alpha-glucosidase: LM1816_16655.
- (S)-3-Methyl-2-oxopentanoic acid + Enzyme N6-(lipoyl)lysine <=> [Dihydrolipoyllysine-residue (2-methylpropanoyl)transferase] S-(2-methylbutanoyl)dihydrolipoyllysine + CO2 (R04225, EC 1.2.4.4). Catalysed by 2-oxoisovalerate dehydrogenase E1 component subunit alpha: LM1816_15557; 2-oxoisovalerate dehydrogenase E1 component subunit beta: LM1816_15562.
- Enzyme N6-(dihydrolipoyl)lysine + NAD+ <=> Enzyme N6-(lipoyl)lysine + NADH + H+ (R07618, EC 1.8.1.4). Catalysed by dihydrolipoyl dehydrogenase: lpdA.
- Sinigrin-6-phosphate + H2O <=> Allyl isothiocyanate + Sulfate + D-Glucose 6-phosphate (R13792, EC 3.2.1.86). Catalysed by 6-phospho-beta-glucosidase: LM1816_02912, LM1816_02967, ascB (LM1816_03552), ascB (LM1816_09020), LM1816_09095, LM1816_09922, LM1816_16285, LM1816_16560.

Other genes on the map:
- ppdK (LM1816_11527): pyruvate, phosphate dikinase [K01006; EC 2.7.9.1]
- plsX (LM1816_11212): phosphate acyltransferase PlsX [K03621; EC 2.3.1.274]

The pathway described above: Biosynthesis of secondary metabolites - Listeria monocytogenes J1-220 (serotype 4b)
KEGG pathway lmoz01110

Modules complete in this genome:
- Valine/isoleucine biosynthesis, pyruvate => valine / 2-oxobutanoate => isoleucine (M00019)
- Cysteine biosynthesis, serine => cysteine (M00021)
- Shikimate pathway, phosphoenolpyruvate + erythrose-4P => chorismate (M00022)
- Tryptophan biosynthesis, chorismate => tryptophan (M00023)
- C10-C20 isoprenoid biosynthesis, bacteria (M00364)
- Histidine biosynthesis, PRPP => histidine (M00026)
- Menaquinone biosynthesis, chorismate (+ polyprenyl-PP) => menaquinol (M00116)
- Pantothenate biosynthesis, valine/L-aspartate => pantothenate (M00119)
- Threonine biosynthesis, aspartate => homoserine => threonine (M00018)
- C5 isoprenoid biosynthesis, non-mevalonate pathway (M00096)
- Leucine biosynthesis, 2-oxoisovalerate => 2-oxoisocaproate (M00432)
